One subsystem of AGORA2 Streptococcus pneumoniae EU NP03, a genome-scale metabolic model of Streptococcus pneumoniae EU NP03, version 2.01: 7 reactions and 2 genes.

reaction | equation | compartment | EC | gene rule | PMID
Ferrochelatase, Cytosol | Fe2+ + Protoporphyrin => 2 H+ + Protoheme | cytosol | - | CN66_RS07985 | -
glutamate-1-semialdehyde aminotransferase | L-Glutamate 1-semialdehyde <=> 5-Amino-4-oxopentanoate | cytosol | 5.4.3.8 | - | -
Porphobilinogen Synthase | 2 5-Amino-4-oxopentanoate => 2 H2O + H+ + Porphobilinogen | cytosol | 4.2.1.24 | - | -
Hydroxymethylbilane Synthase | H2O + 4 Porphobilinogen => Hydroxymethylbilane + 4 Ammonium | cytosol | 2.5.1.61, 4.3.1.8 | - | -
Uroporphyrinogen-Iii Synthase | Hydroxymethylbilane => H2O + Uroporphyrinogen III | cytosol | 4.2.1.75 | - | -
Uroporphyrinogen Decarboxylase (Uroporphyrinogen Iii) | 4 H+ + Uroporphyrinogen III => 4 CO2 + Coproporphyrinogen III | cytosol | 4.1.1.37 | - | -
Coproporphyrinogen Oxidase (O2 Required) | Coproporphyrinogen III + 2 H+ + O2 => 2 CO2 + 2 H2O + Protoporphyrinogen IX | cytosol | 1.3.3.3 | CN66_RS09790 | -

Subsystem: Heme synthesis